Lysine biosynthesis - Campylobacter jejuni 4031
KEGG pathway cjx00300
Organism: Campylobacter jejuni 4031 (Prokaryotes > Bacteria > Campylobacterota > Campylobacter)
Projected from a reference pathway through KEGG orthologs, so not all of it need apply to this organism.
Only part of this genome's gene assignments is listed here.
Class: Metabolism > Amino acid metabolism

Lysine biosynthesis, succinyl-DAP pathway, aspartate => lysine (module M00016, complete in this genome):
(1) L-Aspartate => 4-Phospho-L-aspartate. ATP + L-Aspartate <=> ADP + 4-Phospho-L-aspartate (R00480, EC 2.7.2.4). Catalysed by aspartate kinase: BN867_05910.
(2) 4-Phospho-L-aspartate => L-Aspartate 4-semialdehyde. L-Aspartate 4-semialdehyde + Orthophosphate + NADP+ <=> 4-Phospho-L-aspartate + NADPH + H+ (R02291, EC 1.2.1.11). Catalysed by aspartate-semialdehyde dehydrogenase: BN867_10110.
(3) L-Aspartate 4-semialdehyde => (2S,4S)-4-Hydroxy-2,3,4,5-tetrahydrodipicolinate. L-Aspartate 4-semialdehyde + Pyruvate <=> (2S,4S)-4-Hydroxy-2,3,4,5-tetrahydrodipicolinate + H2O (R10147, EC 4.3.3.7). Catalysed by 4-hydroxy-tetrahydrodipicolinate synthase: BN867_08070.
(4) (2S,4S)-4-Hydroxy-2,3,4,5-tetrahydrodipicolinate => 2,3,4,5-Tetrahydrodipicolinate. 2,3,4,5-Tetrahydrodipicolinate + NAD+ + H2O <=> (2S,4S)-4-Hydroxy-2,3,4,5-tetrahydrodipicolinate + NADH + H+ (R04198, EC 1.17.1.8). Catalysed by 4-hydroxy-tetrahydrodipicolinate reductase: BN867_01810. Alternatively: 2,3,4,5-Tetrahydrodipicolinate + NADP+ + H2O <=> (2S,4S)-4-Hydroxy-2,3,4,5-tetrahydrodipicolinate + NADPH + H+ (R04199, EC 1.17.1.8). Catalysed by 4-hydroxy-tetrahydrodipicolinate reductase: BN867_01810.
(5) 2,3,4,5-Tetrahydrodipicolinate => N-Succinyl-2-L-amino-6-oxoheptanedioate. Succinyl-CoA + 2,3,4,5-Tetrahydrodipicolinate + H2O <=> CoA + N-Succinyl-2-L-amino-6-oxoheptanedioate (R04365, EC 2.3.1.117). Catalysed by 2,3,4,5-tetrahydropyridine-2,6-dicarboxylate N-succinyltransferase: BN867_15740.
(6) N-Succinyl-2-L-amino-6-oxoheptanedioate <=> N-Succinyl-LL-2,6-diaminoheptanedioate. N-Succinyl-LL-2,6-diaminoheptanedioate + 2-Oxoglutarate <=> N-Succinyl-2-L-amino-6-oxoheptanedioate + L-Glutamate (R04475, EC 2.6.1.17). Catalysed by acetylornithine/N-succinyldiaminopimelate aminotransferase: BN867_02020.
(7) N-Succinyl-LL-2,6-diaminoheptanedioate => LL-2,6-Diaminoheptanedioate. N-Succinyl-LL-2,6-diaminoheptanedioate + H2O <=> Succinate + LL-2,6-Diaminoheptanedioate (R02734, EC 3.5.1.18). Catalysed by succinyl-diaminopimelate desuccinylase: BN867_10410.
(8) LL-2,6-Diaminoheptanedioate <=> meso-2,6-Diaminoheptanedioate (R02735, EC 5.1.1.7). Catalysed by diaminopimelate epimerase: BN867_14980.
(9) meso-2,6-Diaminoheptanedioate => L-Lysine. meso-2,6-Diaminoheptanedioate <=> L-Lysine + CO2 (R00451, EC 4.1.1.20). Catalysed by diaminopimelate decarboxylase: BN867_02890.

Further reactions:
* meso-2,6-Diaminoheptanedioate => UDP-N-acetylmuramoyl-L-alanyl-gamma-D-glutamyl-meso-2,6-diaminopimelate. ATP + UDP-N-acetylmuramoyl-L-alanyl-D-glutamate + meso-2,6-Diaminoheptanedioate <=> ADP + Orthophosphate + UDP-N-acetylmuramoyl-L-alanyl-gamma-D-glutamyl-meso-2,6-diaminopimelate (R02788, EC 6.3.2.13). Catalysed by UDP-N-acetylmuramoyl-L-alanyl-D-glutamate--2,6-diaminopimelate ligase: BN867_16100.
* UDP-N-acetylmuramoyl-L-alanyl-gamma-D-glutamyl-meso-2,6-diaminopimelate => UDP-N-acetylmuramoyl-L-alanyl-D-glutamyl-6-carboxy-L-lysyl-D-alanyl-D-alanine. ATP + UDP-N-acetylmuramoyl-L-alanyl-gamma-D-glutamyl-meso-2,6-diaminopimelate + D-Alanyl-D-alanine <=> ADP + Orthophosphate + UDP-N-acetylmuramoyl-L-alanyl-D-glutamyl-6-carboxy-L-lysyl-D-alanyl-D-alanine (R04617, EC 6.3.2.10). Catalysed by UDP-N-acetylmuramoyl-tripeptide--D-alanyl-D-alanine ligase: BN867_07960.
* L-Homoserine <=> L-Aspartate 4-semialdehyde. L-Homoserine + NAD+ <=> L-Aspartate 4-semialdehyde + NADH + H+ (R01773, EC 1.1.1.3). Catalysed by homoserine dehydrogenase: BN867_01410.
* L-Homoserine <=> L-Aspartate 4-semialdehyde. L-Homoserine + NADP+ <=> L-Aspartate 4-semialdehyde + NADPH + H+ (R01775, EC 1.1.1.3). Catalysed by homoserine dehydrogenase: BN867_01410.

Modules complete in this genome:
* Lysine biosynthesis, succinyl-DAP pathway, aspartate => lysine (M00016)
